AGORA2 Streptococcus parauberis NCFD 2020: Lysine metabolism
Organism: Streptococcus parauberis NCFD 2020
9 reactions and 9 genes.

reaction | equation | compartment | EC | gene rule | PMID
ACCOALYS2: Lysine biosynthesis AAA pathway 2/AcetylCoA to Lysine | N2-Acetyl-L-aminoadipyl-delta-phosphate + NADPH -> N2-Acetyl-L-aminoadipate semialdehyde + NADP+ + phosphate | cytosol | - | SPB_RS02930 [WP_003104222.1] or SPB_RS02930 | -
CELYSOR: N2-(D-1-carboxylethyl)-L-lysine:NADP+ oxidoreductase (L-lysine-forming) | H2O + Lysopine + NADP+ <-> H+ + L-lysine + NADPH + Pyruvate | cytosol | - | proC [SPB_RS09045] or proC [WP_003104671.1] | -
4HTHDS: 4-hydroxy-tetrahydrodipicolinate synthase | L-Aspartate 4-semialdehyde + Pyruvate <-> 4-hydroxy-tetrahydrodipicolinate + H2O + H+ | cytosol | - | 873447.3.597.peg | -
4HTHDR: 4-hydroxy-tetrahydrodipicolinate reductase | 4-hydroxy-tetrahydrodipicolinate + H+ + NADH <-> H2O + NAD+ + 2,3,4,5-Tetrahydrodipicolinate | cytosol | - | 873447.3.333.peg | -
26DAPLLATi: L,L-diaminopimelate aminotransferase (irreversible) | L-glutamate + H2O + H+ + 2,3,4,5-Tetrahydrodipicolinate -> LL-2,6-Diaminoheptanedioate + 2-Oxoglutarate | cytosol | - | 873447.3.2123.peg | -
DAPE: diaminopimelate epimerase | LL-2,6-Diaminoheptanedioate <-> meso-2,6-Diaminoheptanedioate | cytosol | 5.1.1.7 | SPB_RS04265 [WP_003106047.1] | -
DAPDC: diaminopimelate decarboxylase | meso-2,6-Diaminoheptanedioate + H+ -> CO2 + L-lysine | cytosol | 4.1.1.20 | SPB_RS07490 or SPB_RS07490 [WP_003104705.1] | -
ACEDIPIT: Acetyl-L,L-diaminopimelate aminotransferase | 2-Oxoglutarate + N6-Acetyl-LL-2,6-diaminoheptanedioate <-> N Acetyl L 2 amino 6 oxopimelate + L-glutamate | cytosol | 2.6.1.- | 873447.3.2124.peg | -
DAPDAi: N-acetyl-L,L-diaminopimelate deacetylase irreversible | H2O + N6-Acetyl-LL-2,6-diaminoheptanedioate -> LL-2,6-Diaminoheptanedioate + Acetate | cytosol | - | SPB_RS10755 | -

Genes: 873447.3.2123.peg, 873447.3.333.peg, 873447.3.597.peg, SPB_RS02930, 873447.3.2124.peg, proC, SPB_RS10755, SPB_RS07490, SPB_RS04265